Arginine and proline metabolism in an organism or community that the file does not name
Subsystem of Automatically generated model for Zebrafish-Skin-wt - Zebrafish-Skin-wt (SimonLammmm/ad-pd-retinoid), a genome-scale metabolic model of an organism or community that the file does not name. It holds 25 reactions.
The model file names no subsystems; reactions are grouped by the subsystem or pathway that their identifiers have in BiGG, VMH, KEGG or MetaCyc, so a group may be only a fragment of its pathway.

- S-Adenosyl-L-methionine + proton -> CO2 + S-Adenosylmethioninamine in the cytoplasm. S-adenosyl-L-methionine carboxy-lyase [(5-deoxy-5-adenosyl)(3-aminopropyl)methylsulfonium-forming] [cytosol] (EC 4.1.1.50), no gene assigned.
- H2O + 2 ATP + L-Glutamine + Bicarbonate -> 2 ADP + Phosphate + L-Glutamate + Carbamoyl phosphate in the cytoplasm. hydrogen-carbonate:L-glutamine amido-ligase (ADP-forming, carbamate-phosphorylating) [cytosol] (EC 6.3.5.5), no gene assigned.
- L-Glutamate + 4-Methylthio-2-oxobutanoate -> 2-Oxoglutarate + L-Methionine in the cytoplasm. BCAT4, methionine-oxo-acid transaminase [cytosol] (EC 2.6.1.5), no gene assigned.
- 2-Oxoglutarate + Ornithine <-> L-Glutamate + L-Glutamate 5-semialdehyde in the mitochondrial matrix. L-Ornithine:2-oxo-acid aminotransferase [mitochondria] (EC 2.6.1.13), no gene assigned.
- N(omega)-(L-Arginino)succinate <-> L-Arginine + Fumarate in the cytoplasm. 2-(Nomega-L-arginino)succinate arginine-lyase (fumarate-forming) [cytosol] (EC 4.3.2.1), no gene assigned.
- 3 Nicotinamide adenine dinucleotide phosphate - reduced + 4 O2 + 2 L-Arginine + 3 proton <-> 4 H2O + 3 Nicotinamide adenine dinucleotide phosphate + 2 L-Citrulline + 2 Nitric oxide in the cytoplasm. L-Arginine,NADPH:oxygen oxidoreductase (nitric-oxide-forming) [cytosol] (EC 1.14.13.39), no gene assigned.
- Nicotinamide adenine dinucleotide phosphate - reduced + O2 + L-Arginine + proton -> H2O + Nicotinamide adenine dinucleotide phosphate + Nwharg c in the cytoplasm. L-Arginine,NADPH:oxygen oxidoreductase (N-(omega)-hydroxyarginine-forming) [cytosol] (EC 1.14.13.39), no gene assigned.
- Nicotinamide adenine dinucleotide phosphate - reduced + 2 O2 + proton + 2 Nwharg c -> 2 H2O + Nicotinamide adenine dinucleotide phosphate + 2 L-Citrulline + 2 Nitric oxide in the cytoplasm. N-(omega)-Hydroxyarginine,NADPH:oxygen oxidoreductase (nitric-oxide-forming) [cytosol] (EC 1.14.13.39), no gene assigned.
- Phosphate + 5-Methylthioadenosine -> Adenine + 5-Methylthio-5-deoxy-D-ribose 1-phosphate in the cytoplasm. S-methyl-5'-thioadenosine:phosphate S-methyl-5-thio-alpha-D-ribosyl-transferase [cytosol] (EC 2.4.2.28), no gene assigned.
- 5-Methylthio-5-deoxy-D-ribose 1-phosphate <-> 5-Methylthio-5-deoxy-D-ribulose 1-phosphate in the cytoplasm. 5-Methylthio-5-deoxy-D-ribose-1-phosphate ketol-isomerase [cytosol] (EC 5.3.1.23), no gene assigned.
- 5-Methylthio-5-deoxy-D-ribulose 1-phosphate -> H2O + 2,3-Diketo-5-methylthiopentyl-1-phosphate in the cytoplasm. S-Methyl-5-thio-D-ribulose-1-phosphate hydro-lyase [cytosol] (EC 4.2.1.109), no gene assigned.
- H2O + 2,3-Diketo-5-methylthiopentyl-1-phosphate -> Phosphate + proton + 1,2-Dihydroxy-5-(methylthio)pent-1-en-3-one in the cytoplasm. 2,3-diketo-5-methylthio-1-phosphopentane degradation reaction [cytosol] (EC 3.1.3.77), no gene assigned.
- O2 + 1,2-Dihydroxy-5-(methylthio)pent-1-en-3-one <-> Formate + 4-Methylthio-2-oxobutanoate in the cytoplasm. 1,2-dihydroxy-5-(methylthio)pent-1-en-3-one:oxygen oxidoreductase (formate-forming) [plasma membrane] (EC 1.13.11.54), no gene assigned.
- H2O + Nicotinamide adenine dinucleotide phosphate + 4-Aminobutanal -> Nicotinamide adenine dinucleotide phosphate - reduced + H+ + 4-Aminobutanoate in the endoplasmic reticulum lumen. 4-Aminobutyraldehyde:NAD+ oxidoreductase [endoplasmic reticulum] (EC 1.2.1.3), no gene assigned.
- H2O + Nicotinamide adenine dinucleotide + 4-Aminobutanal <-> Nicotinamide adenine dinucleotide - reduced + H+ + 4-Aminobutanoate in the endoplasmic reticulum lumen. 4-aminobutanal:NAD+ 1-oxidoreductase; [endoplasmic reticulum] (EC 1.2.1.3), no gene assigned.
- H2O + Nicotinamide adenine dinucleotide phosphate + 4-Aminobutanal -> Nicotinamide adenine dinucleotide phosphate - reduced + H+ + 4-Aminobutanoate in the mitochondrial matrix. 4-Aminobutyraldehyde:NAD+ oxidoreductase [mitochondria] (EC 1.2.1.3), no gene assigned.
- H2O + Nicotinamide adenine dinucleotide phosphate + 4-Aminobutanal -> Nicotinamide adenine dinucleotide phosphate - reduced + H+ + 4-Aminobutanoate in the peroxisomal matrix. 4-Aminobutyraldehyde:NAD+ oxidoreductase [peroxisome] (EC 1.2.1.3), no gene assigned.
- H2O + Nicotinamide adenine dinucleotide + 4-Aminobutanal <-> Nicotinamide adenine dinucleotide - reduced + H+ + 4-Aminobutanoate in the peroxisomal matrix. 4-aminobutanal:NAD+ 1-oxidoreductase; [peroxisome] (EC 1.2.1.3), no gene assigned.
- Nicotinamide adenine dinucleotide + Trans 4 Hydroxy L proline C5H9NO3 -> Nicotinamide adenine dinucleotide - reduced + H+ + L 1 Pyrroline 3 hydroxy 5 carboxylate C5H6NO3 in the mitochondrial matrix. trans-4-Hydroxy-L-proline:NAD+ 5-oxidoreductase [mitochondria] (EC 1.5.1.2), no gene assigned.
- Nicotinamide adenine dinucleotide phosphate + Trans 4 Hydroxy L proline C5H9NO3 <-> Nicotinamide adenine dinucleotide phosphate - reduced + 2 H+ + L 1 Pyrroline 3 hydroxy 5 carboxylate C5H6NO3 in the mitochondrial matrix. trans-4-Hydroxy-L-proline:NADP+ 5-oxidoreductase [mitochondria] (EC 1.5.1.2), no gene assigned.
- Flavin adenine dinucleotide oxidized + Trans 4 Hydroxy L proline C5H9NO3 -> Flavin adenine dinucleotide reduced + L 1 Pyrroline 3 hydroxy 5 carboxylate C5H6NO3 in the mitochondrial matrix. trans-4-Hydroxy-L-proline:(acceptor) oxidoreductase [mitochondria] (EC 1.5.99.8), no gene assigned.
- Nicotinamide adenine dinucleotide + L-Proline -> Nicotinamide adenine dinucleotide - reduced + H+ + 1-Pyrroline-5-carboxylate in the mitochondrial matrix. L-Proline:NAD+ 5-oxidoreductase [mitochondria] (EC 1.5.1.2), no gene assigned.
- Nicotinamide adenine dinucleotide phosphate + L-Proline <-> Nicotinamide adenine dinucleotide phosphate - reduced + H+ + 1-Pyrroline-5-carboxylate in the mitochondrial matrix. L-Proline:NADP+ 5-oxidoreductase [mitochondria] (EC 1.5.1.2), no gene assigned.
- Nicotinamide adenine dinucleotide - reduced + 2 H+ + 1-Pyrroline-5-carboxylate -> Nicotinamide adenine dinucleotide + L-Proline in the mitochondrial matrix. pyrroline-5-carboxylate reductase [mitochondria] (EC 1.5.1.2), no gene assigned.
- Flavin adenine dinucleotide oxidized + L-Proline -> Flavin adenine dinucleotide reduced + 1-Pyrroline-5-carboxylate in the mitochondrial matrix. L-proline:(acceptor) oxidoreductase [mitochondria] (EC 1.5.99.8), no gene assigned.